Methylglyoxal Metabolism in Providencia sneebia DSM 19967
Subsystem of EMBL GEMs Providencia sneebia DSM 19967, a genome-scale metabolic model of Providencia sneebia DSM 19967. It holds 4 reactions and 7 genes.
The model file names no subsystems; reactions are grouped by the subsystem or pathway that their identifiers have in BiGG, VMH, KEGG or MetaCyc, so a group may be only a fragment of its pathway.

- Dihydroxyacetone phosphate → Methylglyoxal + Phosphate in the cytosol. Methylglyoxal synthase (EC 4.2.3.3), encoded by WP_008915264.1 or WP_008915891.1 (can also be spontaneous).
- H+ + Methylglyoxal + Nicotinamide adenine dinucleotide phosphate - reduced → Acetol + Nicotinamide adenine dinucleotide phosphate in the cytosol. Aldose reductase (methylglyoxal) (EC 1.1.1.-), encoded by WP_008916414.1 or WP_008916810.1.
- Reduced glutathione + Methylglyoxal → (R)-S-Lactoylglutathione in the cytosol. Lactoylglutathione lyase (EC 4.4.1.5), encoded by WP_008915519.1.
- H2O + (R)-S-Lactoylglutathione → Reduced glutathione + H+ + D-Lactate in the cytosol. Hydroxyacylglutathione hydrolase (EC 3.1.2.6), encoded by WP_008915240.1 or WP_008916708.1.

Genes: WP_008916414.1, WP_008916810.1, WP_008915240.1, WP_008916708.1, WP_008915519.1, WP_008915264.1, WP_008915891.1